Cardiolipin Biosynthesis CL(15:0/a-17:0/23:0/a-25:0) (SMP0222698)

Organism: Homo sapiens
Category: Metabolite Pathway / Metabolic

Summary:
Cardiolipin (CL) is an important component of the inner mitochondrial membrane where it constitutes about 20% of the total lipid composition. It is essential for the optimal function of numerous enzymes that are involved in mitochondrial energy metabolism (Wikipedia). Cardiolipin biosynthesis occurs mainly in the mitochondria, but there also exists an alternative synthesis route for CDP-diacylglycerol that takes place in the endoplasmic reticulum. This second route may supplement this pathway. All membrane-localized enzymes are coloured dark green in the image. First, dihydroxyacetone phosphate (or glycerone phosphate) from glycolysis is used by the cytosolic enzyme glycerol-3-phosphate dehydrogenase [NAD(+)] to synthesize sn-glycerol 3-phosphate. Second, the mitochondrial outer membrane enzyme glycerol-3-phosphate acyltransferase esterifies an acyl-group to the sn-1 position of sn-glycerol 3-phosphate to form 1-acyl-sn-glycerol 3-phosphate (lysophosphatidic acid or LPA). Third, the enzyme 1-acyl-sn-glycerol-3-phosphate acyltransferase converts LPA into phosphatidic acid (PA or 1,2-diacyl-sn-glycerol 3-phosphate) by esterifying an acyl-group to the sn-2 position of the glycerol backbone. PA is then transferred to the inner mitochondrial membrane to continue cardiolipin synthesis. Fourth, magnesium-dependent phosphatidate cytidylyltransferase catalyzes the conversion of PA into CDP-diacylglycerol. Fifth, CDP-diacylglycerol--glycerol-3-phosphate 3-phosphatidyltransferase synthesizes phosphatidylglycerophosphate (PGP). Sixth, phosphatidylglycerophosphatase and protein-tyrosine phosphatase dephosphorylates PGP to form phosphatidylglycerol (PG). Last, cardiolipin synthase catalyzes the synthesis of cardiolipin by transferring a phosphatidyl group from a second CDP-diacylglycerol to PG. It requires a divalent metal cation cofactor.

Reactions among these elements:
1. Dihydroxyacetone phosphate + NADH => Glycerol 3-phosphate + NAD; catalyst: Glycerol-3-phosphate dehydrogenase [NAD(+)], cytoplasmic (GPD1)
2. CDP-DG(15:0/15:0) + Glycerol 3-phosphate => PGP(15:0/15:0) + Cytidine monophosphate; catalyst: CDP-diacylglycerol--glycerol-3-phosphate 3-phosphatidyltransferase, mitochondrial

Proteins:
Glycerol-3-phosphate dehydrogenase [NAD(+)], cytoplasmic (GPD1, P21695); 1-Acyl-sn-glycerol-3-phosphate acyltransferase epsilon (AGPAT5, Q9NUQ2); Phosphatidate cytidylyltransferase 2 (CDS2, O95674); CDP-diacylglycerol--glycerol-3-phosphate 3-phosphatidyltransferase, mitochondrial (PGS1, Q32NB8); Phosphatidylglycerophosphatase and protein-tyrosine phosphatase 1 (PTPMT1, Q8WUK0); Cardiolipin synthase (CRLS1, Q9UJA2); Glycerol-3-phosphate acyltransferase

Genes in the diagram:
GPAM

Metabolites:
CDP-DG(15:0/15:0); Coenzyme A; Cytidine monophosphate; Cytidine triphosphate; Dihydroxyacetone phosphate; Glycerol 3-phosphate; Hydrogen Ion; LysoPA(15:0/0:0); NAD; NADH; Oleoyl-CoA; PA(15:0/15:0); PG(16:0/16:0); PGP(15:0/15:0); Phosphate; Pyrophosphate; Tetradecanoyl-CoA ; Water

References:
PMID 16678169, PMID 21173190, PMID 22409430, PMID 16460752, PMID 24549054, PMID 7772607, PMID 14702039, PMID 17974005